One subsystem of AGORA2 Campylobacter jejuni subsp jejuni 140 16, a genome-scale metabolic model of Campylobacter jejuni subsp jejuni 140 16, version 2.01: 13 reactions and 16 genes.

- Acetyl-CoA + Carboxybiotin-carboxyl-carrier protein -> Holocarboxylase (biotin covalent bound to Lys residue of apoC) + Malonyl-CoA in the cytosol. Acetyl-CoA:carbon-dioxide ligase (ADP-forming) (EC 6.4.1.2), encoded by CJE4_RS00895 and CJE4_RS03485. MetaNetX MNXR48676.
- Acetate + ATP <-> Acetyl phosphate + ADP in the cytosol. acetate kinase (EC 2.7.2.1), encoded by WP_002852136.1 or CJE4_RS04580. MetaNetX MNXR390.
- Acetyl-CoA + phosphate <-> Acetyl phosphate + CoA in the cytosol. phosphotransacetylase (EC 2.3.1.8), encoded by CJE4_RS04575 or WP_002858635.1. MetaNetX MNXR4502.
- (R)-Acetoin <-> (S)-Acetoin in the cytosol. (R)-Acetoin racemase, encoded by WP_002858571.1 or CJE4_RS03775.
- NAD+ + (S)-2-Hydroxyglutarate <-> 2-Oxoglutarate + H+ + NADH in the cytosol. (S)-alpha-hydroxyglutarate dehydrogenase, encoded by WP_002920452.1.
- D-Glyceraldehyde + H+ + NADH <-> Glycerol + NAD+ in the cytosol. alcohol dehydrogenase (glycerol) (EC 1.1.1.1), encoded by CJE4_RS02385 or WP_002811475.1. MetaNetX MNXR68334.
- D-lactate + NAD+ <-> H+ + NADH + Pyruvate in the cytosol. D-Lactate Dehydrogenase (EC 1.1.1.28), no gene assigned. Rhea 16372; KEGG R00704; MetaNetX MNXR101037.
- 2-Oxobutanoate + H+ + Pyruvate -> (S)-2-Aceto-2-hydroxybutanoate + CO2 in the cytosol. 2-aceto-2-hydroxybutanoate synthase (EC 2.2.1.6), encoded by WP_002852093.1. MetaNetX MNXR76182.
- Acetyl-CoA + CO2 + Reduced ferredoxin <-> CoA + Oxidized ferredoxin + H+ + Pyruvate in the cytosol. Pyruvate-flavodoxin oxidoreductase (EC 1.2.7.-) (EC 1.2.7.1), encoded by CJE4_RS05085. MetaNetX MNXR84837.
- 2 Ferricytochrome c + L-lactate -> 2 Ferrocytochrome C + 2 H+ + Pyruvate in the cytosol. L-Lactate dehydrogenase, irreversible, encoded by WP_002884440.1 or CJE4_RS02770.
- L-lactate + Ubiquinone-8 -> Pyruvate + Ubiquinol-8 in the cytosol. L-Lactate dehydrogenase (ubiquinone) (EC 1.1.2.3), encoded by CJE4_RS02770 or WP_002884440.1. MetaNetX MNXR55668.
- L-lactate + Menaquinone 8 -> Menaquinol 8 + Pyruvate in the cytosol. L-Lactate dehydrogenase (menaquinone) (EC 1.1.2.3), encoded by CJE4_RS02770 or WP_002884440.1. MetaNetX MNXR69304.
- L-malate + NADP+ -> CO2 + NADPH + Pyruvate in the cytosol. Malic Enzyme (NADP) (EC 1.1.1.40), encoded by CJE4_RS07915. Rhea 18256; KEGG R00216; MetaNetX MNXR101443.

Subsystem: Pyruvate metabolism